Histidine metabolism in an organism or community that the file does not name
Subsystem of panmodel (Chrats-Melkonian/mi_cheese), a genome-scale metabolic model of an organism or community that the file does not name. It holds 7 reactions and 8 genes.
The model file names no subsystems; reactions are grouped by the subsystem or pathway that their identifiers have in BiGG, VMH, KEGG or MetaCyc, so a group may be only a fragment of its pathway.

1. 1-(5-phosphoribosyl)-5-[(5-phosphoribosylamino)methylideneamino)imidazole-4-carboxamide isomerase, EC 5.3.1.16
   1-(5-Phosphoribosyl)-5-[(5-phosphoribosylamino)methylideneamino]imidazole-4-carboxamide <=> 5-[(5-phospho-1-deoxyribulos-1-ylamino)methylideneamino]-1-(5-phosphoribosyl)imidazole-4-carboxamide  (cytosol)
   Genes: OG347

2. Phosphoribosylpyrophosphate synthetase, EC 2.7.6.1
   ATP C10H12N5O13P3 + Alpha-D-Ribose 5-phosphate <=> AMP C10H12N5O7P + H+ + 5-Phospho-alpha-D-ribose 1-diphosphate  (cytosol)
   Genes: OG1183 or OG1245

3. ATP phosphoribosyltransferase, EC 2.4.2.17
   ATP C10H12N5O13P3 + 5-Phospho-alpha-D-ribose 1-diphosphate => Diphosphate + 1-(5-Phosphoribosyl)-ATP  (cytosol)
   Genes: OG172

4. Phosphoribosyl-ATP pyrophosphatase, EC 3.6.1.31
   H2O + 1-(5-Phosphoribosyl)-ATP => H+ + Diphosphate + 1-(5-Phosphoribosyl)-AMP  (cytosol)
   Genes: OG455

5. Histidinol-phosphate transaminase, EC 2.6.1.9
   L-Glutamate + 3-(Imidazol-4-yl)-2-oxopropyl phosphate => 2-Oxoglutarate + L-Histidinol phosphate  (cytosol)
   Genes: OG997

6. Histidinol-phosphatase, EC 3.1.3.15
   H2O + L-Histidinol phosphate => L-Histidinol + Phosphate  (cytosol)
   Genes: OG454

7. Histidinol dehydrogenase, EC 1.1.1.23
   H2O + L-Histidinol + 2 NAD+ => 3 H+ + L-Histidine + 2 NADH  (cytosol)
   Genes: OG305

Genes: OG172, OG305, OG454, OG455, OG347, OG1183, OG1245, OG997